One subsystem of bin.3.permissive (franciscozorrilla/metaGEM), a genome-scale metabolic model of an organism or community that the file does not name: 23 reactions and 2 genes.
The model file names no subsystems; reactions are grouped by the subsystem or pathway that their identifiers have in BiGG, VMH, KEGG or MetaCyc, so a group may be only a fragment of its pathway.

1. Adenylate kinase, EC 2.7.4.3
   AMP + ATP <=> 2 ADP  (cytosol)

2. ATP amine hydrolysis (spontaneous), EC 3.5.4.18
   ATP + H+ + H2O => ITP + Ammonium  (cytosol)
   Genes: none (spontaneous)

3. Nucleoside triphosphate pyrophosphorylase (itp), EC 3.6.1.8
   H2O + ITP => H+ + IMP + Diphosphate  (cytosol)

4. CMP nucleosidase, EC 3.2.2.10
   CMP + H2O => Cytosine + Alpha-D-Ribose 5-phosphate  (cytosol)

5. Cytosine deaminase, EC 3.5.4.1
   Cytosine + H+ + H2O => Ammonium + Uracil  (cytosol)

6. Uracil phosphoribosyltransferase, EC 2.4.2.9
   5-Phospho-alpha-D-ribose 1-diphosphate + Uracil => Diphosphate + UMP  (cytosol)
   Genes: NODE_94_length_3691_cov_5_599835

7. UMP kinase, EC 2.7.4.4
   ATP + UMP <=> ADP + UDP  (cytosol)

8. Guanylate kinase (GMP:ATP), EC 2.7.4.8
   ATP + GMP <=> ADP + GDP  (cytosol)

9. Nucleoside-diphosphate kinase (ATP:GDP), EC 2.7.4.6
   ATP + GDP <=> ADP + GTP  (cytosol)

10. Nucleoside-diphosphate kinase (ATP:dCDP), EC 2.7.4.6
   ATP + DCDP <=> ADP + DCTP  (cytosol)

11. Nicotinate-nucleotide adenylyltransferase, EC 2.7.7.18
   ATP + H+ + Nicotinate D-ribonucleotide <=> Deamino-NAD+ + Diphosphate  (cytosol)

12. Purine-nucleoside phosphorylase (Adenosine), EC 2.4.2.1
   Adenosine + Phosphate <=> Adenine + Alpha-D-Ribose 1-phosphate  (cytosol)

13. Adenine deaminase, EC 3.5.4.2
   Adenine + H+ + H2O => Hypoxanthine + Ammonium  (cytosol)
   Genes: NODE_38_length_21727_cov_6_184201

14. Pyruvate kinase(2), EC 2.7.1.40
   H+ + Phosphoenolpyruvate + UDP => Pyruvate + UTP  (cytosol)

15. Ribonucleoside-diphosphate reductase (UDP), EC 1.17.4.1
   Reduced thioredoxin + UDP => DUDP + H2O + Oxidized thioredoxin  (cytosol)

16. Uridylate kinase (dUMP), EC 2.7.4.9
   ATP + DUMP <=> ADP + DUDP  (cytosol)

17. Ribonucleoside triphosphate reductase  ATP, EC 1.17.4.2
   ATP + Reduced thioredoxin => DATP + H2O + Oxidized thioredoxin  (cytosol)

18. Ribonucleoside triphosphate reductase  GTP, EC 1.17.4.2
   GTP + Reduced thioredoxin => DGTP + H2O + Oxidized thioredoxin  (cytosol)

19. Ribonucleoside triphosphate reductase  CTP, EC 1.17.4.2
   CTP + Reduced thioredoxin => DCTP + H2O + Oxidized thioredoxin  (cytosol)

20. DTMP kinase, EC 2.7.4.9
   ATP + DTMP <=> ADP + DTDP  (cytosol)

21. Nucleoside-diphosphate kinase (ATP:dTDP), EC 2.7.4.6
   ATP + DTDP <=> ADP + DTTP  (cytosol)

22. 5'-nucleotidase (dTMP), EC 3.1.3.89
   DTMP + H2O => Phosphate + Thymidine  (cytosol)

23. Thymidine kinase (ATP:thymidine), EC 2.7.1.21
   ATP + Thymidine => ADP + DTMP + H+  (cytosol)

Subsystem: Nucleotide Salvage Pathway